One subsystem of AGORA2 Enterococcus durans FB129 CNAB 4, a genome-scale metabolic model of Enterococcus durans FB129 CNAB 4, version 2.01: 5 reactions and 5 genes.

- CoA + H+ + Hydroxymethylglutaryl-CoA <=> Acetoacetyl-CoA + Acetyl-CoA + H2O in the cytosol. Hydroxymethylglutaryl CoA synthase (EC 2.3.3.10), encoded by HMPREF9307_RS04795.
- ATP + (R)-mevalonate => (R)-5-phosphonatomevalonate(3-) + ADP + H+ in the cytosol. Mevalonate Kinase (ATP) Cytosol, encoded by HMPREF9307_RS12740.
- (R)-5-phosphonatomevalonate(3-) + ATP => (R)-5-Diphosphomevalonate + ADP in the cytosol. Phosphomevalonate Kinase, Cytosol, encoded by HMPREF9307_RS12730.
- (R)-5-Diphosphomevalonate + ATP => ADP + CO2 + Isopentenyl diphosphate + phosphate in the cytosol. Diphosphomevalonate Decarboxylase, Cytosol, encoded by HMPREF9307_RS12735.
- Isopentenyl diphosphate <=> Dimethylallyl diphosphate in the cytosol. Isopentenyl-Diphosphate D-Isomerase (EC 5.3.3.2), encoded by HMPREF9307_RS12725.

Subsystem: Squalene and cholesterol synthesis